One subsystem of iEint (maureencarey/paradigm), a genome-scale metabolic model of an organism or community that the file does not name: 9 reactions.
The model file names no subsystems; reactions are grouped by the subsystem or pathway that their identifiers have in BiGG, VMH, KEGG or MetaCyc, so a group may be only a fragment of its pathway.

1. Acetyl-CoA acyltransferase (hexadecanoyl-CoA), (r)
   3-Oxooctadecanoyl-CoA + Coenzyme A → Acetyl-CoA + Palmitoyl-CoA (n-C16:0CoA)  (cytoplasm)

2. Acetyl-CoA C-acyltransferase (butanoyl-CoA) (r), EC 2.3.1.16, 2.3.1.9
   Acetyl-CoA + Butanoyl-CoA → 3-Oxohexanoyl-CoA + Coenzyme A  (cytoplasm)

3. Acetyl-CoA C-acyltransferase (hexanoyl-CoA) (r), EC 2.3.1.9
   Acetyl-CoA + Hexanoyl-CoA (n-C6:0CoA) → 3-Oxooctanoyl-CoA + Coenzyme A  (cytoplasm)

4. Acetyl-CoA C-acyltransferase (3-oxovaleryl-CoA)
   Acetyl-CoA + Propanoyl-CoA → 3-Ocopentanoyl-CoA + Coenzyme A  (cytoplasm)

5. Acetyl-CoA C-acetyltransferase, EC 2.3.1.9
   2 Acetyl-CoA → Acetoacetyl-CoA + Coenzyme A  (cytoplasm)

6. Acetyl-CoA C-acyltransferase (octanoyl-CoA) (r), EC 2.3.1.16, 2.3.1.9
   Acetyl-CoA + Octanoyl-CoA (n-C8:0CoA) → 3-Oxodecanoyl-CoA + Coenzyme A  (cytoplasm)

7. Acetyl-CoA C-acyltransferase (decanoyl-CoA) (r), EC 2.3.1.9
   Acetyl-CoA + Decanoyl-CoA (n-C10:0CoA) → 3-Oxododecanoyl-CoA + Coenzyme A  (cytoplasm)

8. Acetyl-CoA C-acyltransferase (dodecanoyl-CoA) (r), EC 2.3.1.16, 2.3.1.9
   Acetyl-CoA + Dodecanoyl-CoA (n-C12:0CoA) → 3-Oxotetradecanoyl-CoA + Coenzyme A  (cytoplasm)

9. Acetyl-CoA C-acyltransferase (tetradecanoyl-CoA) (r), EC 2.3.1.16, 2.3.1.155, 2.3.1.9
   Acetyl-CoA + Tetradecanoyl-CoA (n-C14:0CoA) → 3-Oxohexadecanoyl-CoA + Coenzyme A  (cytoplasm)

Subsystem: Membrane Lipid Metabolism